# Metabolic pathways - Arthrobacter sp. UKPF54-2 (part 1 of 3)
KEGG pathway artu01100
Organism: Arthrobacter sp. UKPF54-2 (Prokaryotes > Bacteria > Actinomycetota > Arthrobacter)
The steps and any description are KEGG's general ones. This genome's genes are matched to them by orthology.
Only part of this genome's gene assignments is listed here.
Class: Pathway map

[Valine/isoleucine biosynthesis, pyruvate => valine / 2-oxobutanoate => isoleucine (module M00019, complete in this genome)]
Step 1: Pyruvate <=> (S)-2-Acetolactate. (S)-2-Acetolactate + CO2 <=> 2 Pyruvate (R00226, EC 2.2.1.6). Catalysed by acetolactate synthase I/II/III large subunit: E7Y32_01995; acetolactate synthase I/III small subunit: ilvN (E7Y32_11610).
Step 2: (S)-2-Acetolactate <=> 3-Hydroxy-3-methyl-2-oxobutanoic acid (R05071, EC 1.1.1.86). Catalysed by ketol-acid reductoisomerase: ilvC (E7Y32_11615).
Step 3: 3-Hydroxy-3-methyl-2-oxobutanoic acid => (R)-2,3-Dihydroxy-3-methylbutanoate. (R)-2,3-Dihydroxy-3-methylbutanoate + NADP+ <=> 3-Hydroxy-3-methyl-2-oxobutanoic acid + NADPH + H+ (R04440, EC 1.1.1.86). Catalysed by ketol-acid reductoisomerase: ilvC.
* Alternative to steps 2-3: (S)-2-Acetolactate => (R)-2,3-Dihydroxy-3-methylbutanoate. (R)-2,3-Dihydroxy-3-methylbutanoate + NADP+ <=> (S)-2-Acetolactate + NADPH + H+ (R04439, EC 1.1.1.86). Catalysed by ketol-acid reductoisomerase: ilvC.
Step 4: (R)-2,3-Dihydroxy-3-methylbutanoate <=> 3-Methyl-2-oxobutanoic acid. (R)-2,3-Dihydroxy-3-methylbutanoate <=> 3-Methyl-2-oxobutanoic acid + H2O (R04441, EC 4.2.1.9). Catalysed by dihydroxy-acid dehydratase: ilvD (E7Y32_11600).
Step 5: 3-Methyl-2-oxobutanoic acid <=> L-Valine. Reaction R01214.
Step 6: New starting compound: 2-Oxobutanoate <=> (S)-2-Aceto-2-hydroxybutanoate. Pyruvate + 2-Oxobutanoate <=> (S)-2-Aceto-2-hydroxybutanoate + CO2 (R08648, EC 2.2.1.6). Catalysed by acetolactate synthase I/II/III large subunit: E7Y32_01995; acetolactate synthase I/III small subunit: ilvN.
Step 7: (S)-2-Aceto-2-hydroxybutanoate <=> (R)-3-Hydroxy-3-methyl-2-oxopentanoate (R05069, EC 1.1.1.86). Catalysed by ketol-acid reductoisomerase: ilvC.
Step 8: (R)-3-Hydroxy-3-methyl-2-oxopentanoate => (R)-2,3-Dihydroxy-3-methylpentanoate. (R)-2,3-Dihydroxy-3-methylpentanoate + NADP+ <=> (R)-3-Hydroxy-3-methyl-2-oxopentanoate + NADPH + H+ (R05068, EC 1.1.1.86). Catalysed by ketol-acid reductoisomerase: ilvC.
Step 9: (R)-2,3-Dihydroxy-3-methylpentanoate <=> (S)-3-Methyl-2-oxopentanoic acid. (R)-2,3-Dihydroxy-3-methylpentanoate <=> (S)-3-Methyl-2-oxopentanoic acid + H2O (R05070, EC 4.2.1.9). Catalysed by dihydroxy-acid dehydratase: ilvD.
Step 10: (S)-3-Methyl-2-oxopentanoic acid <=> L-Isoleucine. Reaction R02199.

[Histidine biosynthesis, PRPP => histidine (module M00026, complete in this genome)]
Step 1: 5-Phospho-alpha-D-ribose 1-diphosphate <=> 1-(5-Phospho-D-ribosyl)-ATP. 1-(5-Phospho-D-ribosyl)-ATP + Diphosphate <=> ATP + 5-Phospho-alpha-D-ribose 1-diphosphate (R01071, EC 2.4.2.17). Catalysed by ATP phosphoribosyltransferase: E7Y32_14640.
Step 2: 1-(5-Phospho-D-ribosyl)-ATP <=> Phosphoribosyl-AMP. 1-(5-Phospho-D-ribosyl)-ATP + H2O <=> Phosphoribosyl-AMP + Diphosphate (R04035, EC 3.6.1.31). Catalysed by phosphoribosyl-ATP pyrophosphohydrolase: E7Y32_14645.
Step 3: Phosphoribosyl-AMP <=> 5-(5-Phospho-D-ribosylaminoformimino)-1-(5-phosphoribosyl)-imidazole-4-carboxamide. Phosphoribosyl-AMP + H2O <=> 5-(5-Phospho-D-ribosylaminoformimino)-1-(5-phosphoribosyl)-imidazole-4-carboxamide (R04037, EC 3.5.4.19). Catalysed by phosphoribosyl-AMP cyclohydrolase: hisI (E7Y32_14615).
Step 4: 5-(5-Phospho-D-ribosylaminoformimino)-1-(5-phosphoribosyl)-imidazole-4-carboxamide <=> N-(5'-Phospho-D-1'-ribulosylformimino)-5-amino-1-(5''-phospho-D-ribosyl)-4-imidazolecarboxamide. Reaction R04640.
Step 5: N-(5'-Phospho-D-1'-ribulosylformimino)-5-amino-1-(5''-phospho-D-ribosyl)-4-imidazolecarboxamide <=> D-erythro-1-(Imidazol-4-yl)glycerol 3-phosphate. N-(5'-Phospho-D-1'-ribulosylformimino)-5-amino-1-(5''-phospho-D-ribosyl)-4-imidazolecarboxamide + L-Glutamine <=> D-erythro-1-(Imidazol-4-yl)glycerol 3-phosphate + 1-(5'-Phosphoribosyl)-5-amino-4-imidazolecarboxamide + L-Glutamate (R04558, EC 4.3.2.10). Catalysed by imidazole glycerol-phosphate synthase subunit HisF: hisF (E7Y32_14635); imidazole glycerol-phosphate synthase subunit HisH: hisH (E7Y32_15740).
Step 6: D-erythro-1-(Imidazol-4-yl)glycerol 3-phosphate <=> 3-(Imidazol-4-yl)-2-oxopropyl phosphate. D-erythro-1-(Imidazol-4-yl)glycerol 3-phosphate <=> 3-(Imidazol-4-yl)-2-oxopropyl phosphate + H2O (R03457, EC 4.2.1.19). Catalysed by imidazoleglycerol-phosphate dehydratase: hisB (E7Y32_15745).
Step 7: 3-(Imidazol-4-yl)-2-oxopropyl phosphate <=> L-Histidinol phosphate. Reaction R03243.
Step 8: L-Histidinol phosphate <=> L-Histidinol. L-Histidinol phosphate + H2O <=> L-Histidinol + Orthophosphate (R03013, EC 3.1.3.15). Catalysed by histidinol-phosphatase: hisN (E7Y32_10935).
Step 9: L-Histidinol <=> L-Histidinal. L-Histidinol + NAD+ <=> L-Histidinal + NADH + H+ (R03012, EC 1.1.1.23). Catalysed by histidinol dehydrogenase: hisD (E7Y32_15115).
Step 10: L-Histidinal <=> L-Histidine. L-Histidinal + H2O + NAD+ <=> L-Histidine + NADH + H+ (R01163, EC 1.1.1.23). Catalysed by histidinol dehydrogenase: hisD.

[Deoxyribonucleotide biosynthesis, ADP/GDP/CDP/UDP => dATP/dGTP/dCTP/dUTP (module M00053, complete in this genome)]
Step 1: ADP <=> dADP. dADP + Thioredoxin disulfide + H2O <=> Thioredoxin + ADP (R02017, EC 1.17.4.1). Catalysed by ribonucleoside-diphosphate reductase alpha chain: nrdE (E7Y32_12450); ribonucleoside-diphosphate reductase beta chain: nrdF (E7Y32_12460).
Step 2: dADP <=> dATP. ATP + dADP <=> ADP + dATP (R01137, EC 2.7.4.6). Catalysed by nucleoside-diphosphate kinase: E7Y32_12300.
Step 3: New starting compound: GDP <=> dGDP. dGDP + Thioredoxin disulfide + H2O <=> GDP + Thioredoxin (R02019, EC 1.17.4.1). Catalysed by ribonucleoside-diphosphate reductase alpha chain: nrdE; ribonucleoside-diphosphate reductase beta chain: nrdF.
Step 4: dGDP <=> dGTP. ATP + dGDP <=> ADP + dGTP (R01857, EC 2.7.4.6). Catalysed by nucleoside-diphosphate kinase: E7Y32_12300.
Step 5: New starting compound: CDP <=> dCDP. dCDP + Thioredoxin disulfide + H2O <=> Thioredoxin + CDP (R02024, EC 1.17.4.1). Catalysed by ribonucleoside-diphosphate reductase alpha chain: nrdE; ribonucleoside-diphosphate reductase beta chain: nrdF.
Step 6: dCDP <=> dCTP. ATP + dCDP <=> ADP + dCTP (R02326, EC 2.7.4.6). Catalysed by nucleoside-diphosphate kinase: E7Y32_12300.
Step 7: New starting compound: UDP <=> dUDP. dUDP + Thioredoxin disulfide + H2O <=> Thioredoxin + UDP (R02018, EC 1.17.4.1). Catalysed by ribonucleoside-diphosphate reductase alpha chain: nrdE; ribonucleoside-diphosphate reductase beta chain: nrdF.
Step 8: dUDP <=> dUTP. ATP + dUDP <=> ADP + dUTP (R02331, EC 2.7.4.6). Catalysed by nucleoside-diphosphate kinase: E7Y32_12300.

[De novo purine biosynthesis, PRPP + glutamine => IMP (module M00048, complete in this genome)]
Step 1: 5-Phospho-alpha-D-ribose 1-diphosphate + L-Glutamine <=> 5-Phosphoribosylamine. Reaction R01072.
Step 2: 5-Phosphoribosylamine <=> 5'-Phosphoribosylglycinamide. ATP + 5-Phosphoribosylamine + Glycine <=> ADP + Orthophosphate + 5'-Phosphoribosylglycinamide (R04144, EC 6.3.4.13). Catalysed by phosphoribosylamine---glycine ligase: purD (E7Y32_07855).
Step 3: 5'-Phosphoribosylglycinamide <=> 5'-Phosphoribosyl-N-formylglycinamide. Reaction R04325 or R06974.
Step 4: 5'-Phosphoribosyl-N-formylglycinamide <=> 2-(Formamido)-N1-(5'-phosphoribosyl)acetamidine. ATP + 5'-Phosphoribosyl-N-formylglycinamide + L-Glutamine + H2O <=> ADP + Orthophosphate + 2-(Formamido)-N1-(5'-phosphoribosyl)acetamidine + L-Glutamate (R04463, EC 6.3.5.3). Catalysed by phosphoribosylformylglycinamidine synthase subunit PurS: purS (E7Y32_03465); phosphoribosylformylglycinamidine synthase subunit PurQ / glutaminase: purQ (E7Y32_03470); phosphoribosylformylglycinamidine synthase subunit PurL: purL (E7Y32_03475).
Step 5: 2-(Formamido)-N1-(5'-phosphoribosyl)acetamidine <=> Aminoimidazole ribotide. Reaction R04208.
Step 6: Aminoimidazole ribotide <=> 5-Carboxyamino-1-(5-phospho-D-ribosyl)imidazole. ATP + Aminoimidazole ribotide + HCO3- <=> ADP + Orthophosphate + 5-Carboxyamino-1-(5-phospho-D-ribosyl)imidazole (R07404, EC 6.3.4.18). Catalysed by 5-(carboxyamino)imidazole ribonucleotide synthase: E7Y32_00910.
Step 7: 5-Carboxyamino-1-(5-phospho-D-ribosyl)imidazole <=> 1-(5-Phospho-D-ribosyl)-5-amino-4-imidazolecarboxylate (R07405, EC 5.4.99.18). Catalysed by 5-(carboxyamino)imidazole ribonucleotide mutase: purE (E7Y32_00915).
Step 8: 1-(5-Phospho-D-ribosyl)-5-amino-4-imidazolecarboxylate <=> 1-(5'-Phosphoribosyl)-5-amino-4-(N-succinocarboxamide)-imidazole. Reaction R04591.
Step 9: 1-(5'-Phosphoribosyl)-5-amino-4-(N-succinocarboxamide)-imidazole <=> 1-(5'-Phosphoribosyl)-5-amino-4-imidazolecarboxamide. 1-(5'-Phosphoribosyl)-5-amino-4-(N-succinocarboxamide)-imidazole <=> Fumarate + 1-(5'-Phosphoribosyl)-5-amino-4-imidazolecarboxamide (R04559, EC 4.3.2.2). Catalysed by adenylosuccinate lyase: purB (E7Y32_05825).
Step 10: 1-(5'-Phosphoribosyl)-5-amino-4-imidazolecarboxamide <=> 1-(5'-Phosphoribosyl)-5-formamido-4-imidazolecarboxamide. 10-Formyltetrahydrofolate + 1-(5'-Phosphoribosyl)-5-amino-4-imidazolecarboxamide <=> Tetrahydrofolate + 1-(5'-Phosphoribosyl)-5-formamido-4-imidazolecarboxamide (R04560, EC 2.1.2.3). Catalysed by phosphoribosylaminoimidazolecarboxamide formyltransferase / IMP cyclohydrolase: purH (E7Y32_01360).
Step 11: 1-(5'-Phosphoribosyl)-5-formamido-4-imidazolecarboxamide <=> IMP. IMP + H2O <=> 1-(5'-Phosphoribosyl)-5-formamido-4-imidazolecarboxamide (R01127, EC 3.5.4.10). Catalysed by phosphoribosylaminoimidazolecarboxamide formyltransferase / IMP cyclohydrolase: purH.

[Pentose phosphate pathway, non-oxidative phase, fructose-6P => ribose-5P (module M00007, complete in this genome)]
Step 1: D-Fructose 6-phosphate + D-Glyceraldehyde 3-phosphate <=> D-Erythrose 4-phosphate + D-Xylulose 5-phosphate (R01067, EC 2.2.1.1). Catalysed by transketolase: E7Y32_13895.
Step 2: D-Erythrose 4-phosphate + D-Fructose 6-phosphate <=> Sedoheptulose 7-phosphate + D-Glyceraldehyde 3-phosphate. Sedoheptulose 7-phosphate + D-Glyceraldehyde 3-phosphate <=> D-Erythrose 4-phosphate + D-Fructose 6-phosphate (R08575, EC 2.2.1.2). Catalysed by transaldolase: tal (E7Y32_13900).
Step 3: Sedoheptulose 7-phosphate + D-Glyceraldehyde 3-phosphate <=> D-Ribose 5-phosphate + D-Xylulose 5-phosphate (R01641, EC 2.2.1.1). Catalysed by transketolase: E7Y32_13895.
Step 4: D-Xylulose 5-phosphate <=> D-Ribulose 5-phosphate. D-Ribulose 5-phosphate <=> D-Xylulose 5-phosphate (R01529, EC 5.1.3.1). Catalysed by ribulose-phosphate 3-epimerase: rpe (E7Y32_14675).
Step 5: D-Ribulose 5-phosphate <=> D-Ribose 5-phosphate. D-Ribose 5-phosphate <=> D-Ribulose 5-phosphate (R01056, EC 5.3.1.6). Catalysed by ribose 5-phosphate isomerase B: E7Y32_06185.

[Shikimate pathway, phosphoenolpyruvate + erythrose-4P => chorismate (module M00022, complete in this genome)]
Step 1: Phosphoenolpyruvate + D-Erythrose 4-phosphate <=> 2-Dehydro-3-deoxy-D-arabino-heptonate 7-phosphate. Phosphoenolpyruvate + D-Erythrose 4-phosphate + H2O <=> 2-Dehydro-3-deoxy-D-arabino-heptonate 7-phosphate + Orthophosphate (R01826, EC 2.5.1.54). Catalysed by 3-deoxy-7-phosphoheptulonate synthase: E7Y32_08140.
Step 2: 2-Dehydro-3-deoxy-D-arabino-heptonate 7-phosphate <=> 3-Dehydroquinate. Reaction R03083.
Step 3: 3-Dehydroquinate <=> 3-Dehydroshikimate. 3-Dehydroquinate <=> 3-Dehydroshikimate + H2O (R03084, EC 4.2.1.10). Catalysed by 3-dehydroquinate dehydratase II: aroQ (E7Y32_07935).
Step 4: 3-Dehydroshikimate <=> Shikimate. Reaction R02413.
Step 5: Shikimate <=> Shikimate 3-phosphate. Reaction R02412.
Step 6: Shikimate 3-phosphate <=> 5-O-(1-Carboxyvinyl)-3-phosphoshikimate. Phosphoenolpyruvate + Shikimate 3-phosphate <=> Orthophosphate + 5-O-(1-Carboxyvinyl)-3-phosphoshikimate (R03460, EC 2.5.1.19). Catalysed by 3-phosphoshikimate 1-carboxyvinyltransferase: aroA (E7Y32_10945).
Step 7: 5-O-(1-Carboxyvinyl)-3-phosphoshikimate <=> Chorismate. 5-O-(1-Carboxyvinyl)-3-phosphoshikimate <=> Chorismate + Orthophosphate (R01714, EC 4.2.3.5). Catalysed by chorismate synthase: aroC (E7Y32_13020).

[Gluconeogenesis, oxaloacetate => fructose-6P (module M00003, complete in this genome)]
Step 1: Oxaloacetate <=> Phosphoenolpyruvate. GTP + Oxaloacetate <=> GDP + Phosphoenolpyruvate + CO2 (R00431, EC 4.1.1.32). Catalysed by phosphoenolpyruvate carboxykinase (GTP): E7Y32_02940. Alternatively: ITP + Oxaloacetate <=> IDP + Phosphoenolpyruvate + CO2 (R00726, EC 4.1.1.32). Catalysed by phosphoenolpyruvate carboxykinase (GTP): E7Y32_02940.
Step 2: Phosphoenolpyruvate <=> 2-Phospho-D-glycerate. Reaction R00658.
Step 3: 2-Phospho-D-glycerate <=> 3-Phospho-D-glycerate. Reaction R01518.
Step 4: 3-Phospho-D-glycerate <=> 3-Phospho-D-glyceroyl phosphate. Reaction R01512.
Step 5: 3-Phospho-D-glyceroyl phosphate <=> D-Glyceraldehyde 3-phosphate. Reaction R01061 or R01063.
Step 6: D-Glyceraldehyde 3-phosphate <=> Glycerone phosphate. Reaction R01015.
Step 7: Glycerone phosphate + D-Glyceraldehyde 3-phosphate <=> D-Fructose 1,6-bisphosphate. D-Fructose 1,6-bisphosphate <=> Glycerone phosphate + D-Glyceraldehyde 3-phosphate (R01068, EC 4.1.2.13). Catalysed by fructose-bisphosphate aldolase, class II: fbaA (E7Y32_03590).
Step 8: D-Fructose 1,6-bisphosphate <=> D-Fructose 6-phosphate. D-Fructose 1,6-bisphosphate + H2O <=> D-Fructose 6-phosphate + Orthophosphate (R00762, EC 3.1.3.11). Catalysed by fructose-1,6-bisphosphatase II: glpX (E7Y32_00940).

[Glycine cleavage system (module M00621, complete in this genome)]
Step 1: Glycine + Lipoylprotein <=> [Protein]-S8-aminomethyldihydrolipoyllysine + CO2 (R03425, EC 1.4.4.2). Catalysed by glycine cleavage system P protein (glycine dehydrogenase): gcvP (E7Y32_02345), gcvP (E7Y32_12775).
Step 2: [Protein]-S8-aminomethyldihydrolipoyllysine + Tetrahydrofolate <=> Dihydrolipoylprotein + 5,10-Methylenetetrahydrofolate + Ammonia (R04125, EC 2.1.2.10). Catalysed by glycine cleavage system T protein (aminomethyltransferase): gcvT (E7Y32_02340), gcvT (E7Y32_12770).
Step 3: Dihydrolipoylprotein <=> Lipoylprotein. Dihydrolipoylprotein + NAD+ <=> Lipoylprotein + NADH + H+ (R03815, EC 1.8.1.4). Catalysed by dihydrolipoyl dehydrogenase: lpdA (E7Y32_15005).
Step 4: From the substrate of step 2: Glycine + Tetrahydrofolate <=> Ammonia + 5,10-Methylenetetrahydrofolate. Glycine + Tetrahydrofolate + NAD+ <=> 5,10-Methylenetetrahydrofolate + Ammonia + CO2 + NADH + H+ (R01221, EC 1.4.1.27). Catalysed by glycine cleavage system P protein (glycine dehydrogenase): gcvP; dihydrolipoyl dehydrogenase: lpdA; glycine cleavage system T protein (aminomethyltransferase): gcvT; glycine cleavage system H protein: gcvH (E7Y32_02335), gcvH (E7Y32_12765), gcvH (E7Y32_15340).

[Lipoic acid biosynthesis, plants and bacteria, octanoyl-ACP => dihydrolipoyl-E2/H (module M00881, complete in this genome)]
Step 1: Octanoyl-[acp] <=> [Lipoyl-carrier protein E2]-N6-octanoyl-L-lysine. Octanoyl-[acp] + Lipoyl-carrier protein E2 <=> [Lipoyl-carrier protein E2]-N6-octanoyl-L-lysine + Acyl-carrier protein (R12427, EC 2.3.1.181). Catalysed by lipoyl(octanoyl) transferase: lipB (E7Y32_15040).
Step 2: [Lipoyl-carrier protein E2]-N6-octanoyl-L-lysine <=> Enzyme N6-(dihydrolipoyl)lysine. [Lipoyl-carrier protein E2]-N6-octanoyl-L-lysine + [Fe-S] cluster scaffold protein carrying a [4Fe-4S]2+ cluster + 2 S-Adenosyl-L-methionine + 2 Reduced [2Fe-2S] ferredoxin + 8 H+ <=> Enzyme N6-(dihydrolipoyl)lysine + [Fe-S] cluster scaffold protein + 2 Hydrogen sulfide + 4 Fe2+ + 2 L-Methionine + 2 5'-Deoxyadenosine + 2 Oxidized [2Fe-2S] ferredoxin (R12423, EC 2.8.1.8). Catalysed by lipoyl synthase: lipA (E7Y32_12750), lipA (E7Y32_15045).
Step 3: From the substrate of step 1: Octanoyl-[acp] <=> [Glycine cleavage system H]-N6-octanoyl-L-lysine. Octanoyl-[acp] + Glycine cleavage system H <=> [Glycine cleavage system H]-N6-octanoyl-L-lysine + Acyl-carrier protein (R12428, EC 2.3.1.181). Catalysed by lipoyl(octanoyl) transferase: lipB.
Step 4: [Glycine cleavage system H]-N6-octanoyl-L-lysine <=> Dihydrolipoylprotein. [Glycine cleavage system H]-N6-octanoyl-L-lysine + [Fe-S] cluster scaffold protein carrying a [4Fe-4S]2+ cluster + 2 S-Adenosyl-L-methionine + 2 Reduced [2Fe-2S] ferredoxin + 8 H+ <=> Dihydrolipoylprotein + [Fe-S] cluster scaffold protein + 2 Hydrogen sulfide + 4 Fe2+ + 2 L-Methionine + 2 5'-Deoxyadenosine + 2 Oxidized [2Fe-2S] ferredoxin (R12424, EC 2.8.1.8). Catalysed by lipoyl synthase: lipA.

[UDP-MurNAc biosynthesis, Fru-6P => UDP-MurNAc (module M00995, complete in this genome)]
Step 1: D-Fructose 6-phosphate <=> D-Glucosamine 6-phosphate. L-Glutamine + D-Fructose 6-phosphate <=> L-Glutamate + D-Glucosamine 6-phosphate (R00768, EC 2.6.1.16). Catalysed by glutamine---fructose-6-phosphate transaminase (isomerizing): glmS (E7Y32_09525).
Step 2: D-Glucosamine 6-phosphate <=> alpha-D-Glucosamine 1-phosphate. Reaction R02060.
Step 3: alpha-D-Glucosamine 1-phosphate <=> N-Acetyl-alpha-D-glucosamine 1-phosphate. Acetyl-CoA + alpha-D-Glucosamine 1-phosphate <=> CoA + N-Acetyl-alpha-D-glucosamine 1-phosphate (R05332, EC 2.3.1.157). Catalysed by bifunctional UDP-N-acetylglucosamine pyrophosphorylase / glucosamine-1-phosphate N-acetyltransferase: glmU (E7Y32_00765).
Step 4: N-Acetyl-alpha-D-glucosamine 1-phosphate <=> UDP-N-acetyl-alpha-D-glucosamine. UTP + N-Acetyl-alpha-D-glucosamine 1-phosphate <=> Diphosphate + UDP-N-acetyl-alpha-D-glucosamine (R00416, EC 2.7.7.23). Catalysed by bifunctional UDP-N-acetylglucosamine pyrophosphorylase / glucosamine-1-phosphate N-acetyltransferase: glmU.
Step 5: UDP-N-acetyl-alpha-D-glucosamine <=> UDP-N-acetyl-3-(1-carboxyvinyl)-D-glucosamine. Phosphoenolpyruvate + UDP-N-acetyl-alpha-D-glucosamine <=> UDP-N-acetyl-3-(1-carboxyvinyl)-D-glucosamine + Orthophosphate (R00660, EC 2.5.1.7). Catalysed by UDP-N-acetylglucosamine 1-carboxyvinyltransferase: E7Y32_06525.
Step 6: UDP-N-acetyl-3-(1-carboxyvinyl)-D-glucosamine <=> UDP-N-acetylmuramate. Reaction R03191 or R03192.

[Galactose degradation, Leloir pathway, galactose => alpha-D-glucose-1P (module M00632, complete in this genome)]
Step 1: D-Galactose <=> alpha-D-Galactose. Reaction R10619.
Step 2: alpha-D-Galactose <=> alpha-D-Galactose 1-phosphate. ATP + alpha-D-Galactose <=> ADP + alpha-D-Galactose 1-phosphate (R01092, EC 2.7.1.6). Catalysed by galactokinase: galK (E7Y32_01050).
Step 3: alpha-D-Galactose 1-phosphate + UDP-glucose <=> UDP-alpha-D-galactose + D-Glucose 1-phosphate. UDP-glucose + alpha-D-Galactose 1-phosphate <=> D-Glucose 1-phosphate + UDP-alpha-D-galactose (R00955, EC 2.7.7.12). Catalysed by UDPglucose--hexose-1-phosphate uridylyltransferase: galT (E7Y32_01045).
Step 4: UDP-alpha-D-galactose <=> UDP-glucose. UDP-glucose <=> UDP-alpha-D-galactose (R00291, EC 5.1.3.2). Catalysed by UDP-glucose 4-epimerase: galE (E7Y32_00935), galE (E7Y32_10825).

[Dissimilatory nitrate reduction, nitrate => ammonia (module M00530, complete in this genome)]
Step 1: Nitrate <=> Nitrite. Nitrite + Acceptor + H2O <=> Nitrate + Reduced acceptor (R00798, EC 1.7.99.-). Catalysed by assimilatory nitrate reductase electron transfer subunit: E7Y32_00515; nitrate reductase / nitrite oxidoreductase, beta subunit: narH (E7Y32_04250); assimilatory nitrate reductase catalytic subunit: E7Y32_00510; nitrate reductase gamma subunit: narI (E7Y32_04240). Alternatively: Nitrate + Hydroquinone <=> Nitrite + Quinone + H2O (R09497, EC 1.7.5.1). Catalysed by nitrate reductase / nitrite oxidoreductase, beta subunit: narH; nitrate reductase gamma subunit: narI.
Step 2: Nitrite <=> Ammonia. Ammonia + 3 NAD+ + 2 H2O <=> Nitrite + 3 NADH + 3 H+ (R00787, EC 1.7.1.15). Catalysed by nitrite reductase (NADH) small subunit: nirD (E7Y32_00575).

[Leucine biosynthesis, 2-oxoisovalerate => 2-oxoisocaproate (module M00432, complete in this genome)]
Step 1: 3-Methyl-2-oxobutanoic acid + Acetyl-CoA <=> alpha-Isopropylmalate. alpha-Isopropylmalate + CoA <=> Acetyl-CoA + 3-Methyl-2-oxobutanoic acid + H2O (R01213, EC 2.3.3.13). Catalysed by 2-isopropylmalate synthase: leuA (E7Y32_13285).
Step 2: alpha-Isopropylmalate => (2R,3S)-3-Isopropylmalate. alpha-Isopropylmalate <=> 2-Isopropylmaleate + H2O (R03968, EC 4.2.1.33). Catalysed by 3-isopropylmalate/(R)-2-methylmalate dehydratase large subunit: leuC (E7Y32_11720); 3-isopropylmalate/(R)-2-methylmalate dehydratase small subunit: leuD (E7Y32_11725). Then: (2R,3S)-3-Isopropylmalate <=> 2-Isopropylmaleate + H2O (R04001, EC 4.2.1.33). Catalysed by 3-isopropylmalate/(R)-2-methylmalate dehydratase large subunit: leuC; 3-isopropylmalate/(R)-2-methylmalate dehydratase small subunit: leuD.
Step 3: (2R,3S)-3-Isopropylmalate <=> 4-Methyl-2-oxopentanoate. Reaction R04426 then R01652.

[Adenine ribonucleotide biosynthesis, IMP => ADP,ATP (module M00049, complete in this genome)]
Step 1: IMP <=> N6-(1,2-Dicarboxyethyl)-AMP. Reaction R01135.
Step 2: N6-(1,2-Dicarboxyethyl)-AMP <=> AMP. N6-(1,2-Dicarboxyethyl)-AMP <=> Fumarate + AMP (R01083, EC 4.3.2.2). Catalysed by adenylosuccinate lyase: purB.
Step 3: AMP => ADP. Reaction R00127 or R00333.
Step 4: ADP <=> ATP. ATP + NDP <=> ADP + Nucleoside triphosphate (R00331, EC 2.7.4.6). Catalysed by nucleoside-diphosphate kinase: E7Y32_12300.

[dTDP-L-Rha biosynthesis, Glc-1P => dTDP-L-Rha (module M00793, complete in this genome)]
Step 1: D-Glucose 1-phosphate <=> dTDP-glucose. dTTP + D-Glucose 1-phosphate <=> Diphosphate + dTDP-glucose (R02328, EC 2.7.7.24). Catalysed by glucose-1-phosphate thymidylyltransferase: rfbA (E7Y32_11765).
Step 2: dTDP-glucose <=> dTDP-4-oxo-6-deoxy-D-glucose. dTDP-glucose <=> dTDP-4-oxo-6-deoxy-D-glucose + H2O (R06513, EC 4.2.1.46). Catalysed by dTDP-glucose 4,6-dehydratase: rfbB (E7Y32_11770).
Step 3: dTDP-4-oxo-6-deoxy-D-glucose <=> dTDP-4-dehydro-beta-L-rhamnose. Reaction R06514.
Step 4: dTDP-4-dehydro-beta-L-rhamnose <=> dTDP-L-rhamnose. Reaction R02777.

[Pentose phosphate pathway (Pentose phosphate cycle) (module M00004, partly present)]
Step 1: beta-D-Glucose 6-phosphate <=> D-Glucono-1,5-lactone 6-phosphate. Reaction R02736 or R10907.
Step 2: D-Glucono-1,5-lactone 6-phosphate <=> 6-Phospho-D-gluconate. D-Glucono-1,5-lactone 6-phosphate + H2O <=> 6-Phospho-D-gluconate (R02035, EC 3.1.1.31). Catalysed by 6-phosphogluconolactonase: pgl (E7Y32_13920).
Step 3: 6-Phospho-D-gluconate <=> D-Ribulose 5-phosphate. 6-Phospho-D-gluconate + NADP+ <=> D-Ribulose 5-phosphate + CO2 + NADPH + H+ (R01528, EC 1.1.1.44). Catalysed by 6-phosphogluconate dehydrogenase: gnd (E7Y32_05325), gndA (E7Y32_12020). Alternatively: 6-Phospho-D-gluconate + NAD+ <=> D-Ribulose 5-phosphate + CO2 + NADH + H+ (R10221, EC 1.1.1.343). Catalysed by 6-phosphogluconate dehydrogenase: gnd, gndA.
Step 4: D-Ribulose 5-phosphate <=> D-Xylulose 5-phosphate. Reaction R01529 (rpe), as in step 4 of module M00007.
Step 5: From the product of step 3: D-Ribulose 5-phosphate <=> D-Ribose 5-phosphate. Reaction R01056 (E7Y32_06185), as in step 5 of module M00007.
Step 6: D-Ribose 5-phosphate + D-Xylulose 5-phosphate <=> Sedoheptulose 7-phosphate + D-Glyceraldehyde 3-phosphate. Reaction R01641 (E7Y32_13895), as in step 3 of module M00007.
Step 7: Sedoheptulose 7-phosphate + D-Glyceraldehyde 3-phosphate <=> D-Erythrose 4-phosphate + D-Fructose 6-phosphate. Reaction R08575 (tal), as in step 2 of module M00007.
Step 8: D-Erythrose 4-phosphate + D-Xylulose 5-phosphate <=> D-Fructose 6-phosphate + D-Glyceraldehyde 3-phosphate. Reaction R01067 (E7Y32_13895), as in step 1 of module M00007.
Step 9: D-Fructose 6-phosphate <=> alpha-D-Glucose 6-phosphate. alpha-D-Glucose 6-phosphate <=> D-Fructose 6-phosphate (R13199, EC 5.3.1.9). Catalysed by glucose-6-phosphate isomerase: E7Y32_13905.
Step 10: alpha-D-Glucose 6-phosphate <=> beta-D-Glucose 6-phosphate (R02739, EC 5.3.1.9). Catalysed by glucose-6-phosphate isomerase: E7Y32_13905.

[Siroheme biosynthesis, glutamyl-tRNA => siroheme (module M00846, partly present)]
Step 1: L-Glutamyl-tRNA(Glu) <=> (S)-4-Amino-5-oxopentanoate. Reaction R04109.
Step 2: (S)-4-Amino-5-oxopentanoate <=> 5-Aminolevulinate. 5-Aminolevulinate <=> (S)-4-Amino-5-oxopentanoate (R02272, EC 5.4.3.8). Catalysed by glutamate-1-semialdehyde 2,1-aminomutase: hemL (E7Y32_10370).
Step 3: 5-Aminolevulinate <=> Porphobilinogen. 2 5-Aminolevulinate <=> Porphobilinogen + 2 H2O (R00036, EC 4.2.1.24). Catalysed by porphobilinogen synthase: hemB (E7Y32_10360).
Step 4: Porphobilinogen <=> Hydroxymethylbilane. 4 Porphobilinogen + H2O <=> Hydroxymethylbilane + 4 Ammonia (R00084, EC 2.5.1.61). Catalysed by hydroxymethylbilane synthase: hemC (E7Y32_10350).
Step 5: Hydroxymethylbilane <=> Uroporphyrinogen III. Hydroxymethylbilane <=> Uroporphyrinogen III + H2O (R03165, EC 4.2.1.75). Catalysed by uroporphyrinogen III methyltransferase / synthase: E7Y32_10355.
Step 6: Uroporphyrinogen III <=> Precorrin 2. 2 S-Adenosyl-L-methionine + Uroporphyrinogen III <=> 2 S-Adenosyl-L-homocysteine + Precorrin 2 (R03194, EC 2.1.1.107). Catalysed by uroporphyrin-III C-methyltransferase / precorrin-2 dehydrogenase / sirohydrochlorin ferrochelatase: cobA (E7Y32_08685); uroporphyrin-III C-methyltransferase: cobA (E7Y32_00585); uroporphyrinogen III methyltransferase / synthase: E7Y32_10355.
Step 7: Precorrin 2 <=> Sirohydrochlorin. Precorrin 2 + NAD+ <=> Sirohydrochlorin + NADH + H+ (R03947, EC 1.3.1.76). Catalysed by uroporphyrin-III C-methyltransferase / precorrin-2 dehydrogenase / sirohydrochlorin ferrochelatase: cobA.
Step 8: Sirohydrochlorin <=> Siroheme. Siroheme + 2 H+ <=> Fe2+ + Sirohydrochlorin (R02864, EC 4.99.1.4). Catalysed by uroporphyrin-III C-methyltransferase / precorrin-2 dehydrogenase / sirohydrochlorin ferrochelatase: cobA.

[Heme biosynthesis, plants and bacteria, glutamate => heme (module M00121, partly present)]
Step 1: L-Glutamate <=> L-Glutamyl-tRNA(Glu). Reaction R05578.
Step 2: L-Glutamyl-tRNA(Glu) <=> (S)-4-Amino-5-oxopentanoate. Reaction R04109.
Step 3: (S)-4-Amino-5-oxopentanoate <=> 5-Aminolevulinate. Reaction R02272 (hemL), as in step 2 of module M00846.
Step 4: 5-Aminolevulinate <=> Porphobilinogen. Reaction R00036 (hemB), as in step 3 of module M00846.
Step 5: Porphobilinogen <=> Hydroxymethylbilane. Reaction R00084 (hemC), as in step 4 of module M00846.
Step 6: Hydroxymethylbilane <=> Uroporphyrinogen III. Reaction R03165 (E7Y32_10355), as in step 5 of module M00846.
Step 7: Uroporphyrinogen III <=> Coproporphyrinogen III. Uroporphyrinogen III <=> Coproporphyrinogen III + 4 CO2 (R03197, EC 4.1.1.37). Catalysed by uroporphyrinogen decarboxylase: hemE (E7Y32_10325).
Step 8: Coproporphyrinogen III <=> Protoporphyrinogen IX. Reaction R03220 or R06895.
Step 9: Protoporphyrinogen IX <=> Protoporphyrin. Protoporphyrinogen IX + 3 Oxygen <=> Protoporphyrin + 3 Hydrogen peroxide (R03222, EC 1.3.3.4). Catalysed by protoporphyrinogen/coproporphyrinogen III oxidase: hemG (E7Y32_10330).
Step 10: Protoporphyrin <=> Heme. Reaction R00310.

[Phenylacetate degradation, phenylaxetate => acetyl-CoA/succinyl-CoA (module M00878, partly present)]
Step 1: Phenylacetic acid <=> Phenylacetyl-CoA. ATP + Phenylacetic acid + CoA <=> AMP + Diphosphate + Phenylacetyl-CoA (R02539, EC 6.2.1.30). Catalysed by phenylacetate-CoA ligase: paaF (E7Y32_08360).
Step 2: Phenylacetyl-CoA <=> 2-(1,2-Epoxy-1,2-dihydrophenyl)acetyl-CoA. Phenylacetyl-CoA + Oxygen + NADPH + H+ <=> 2-(1,2-Epoxy-1,2-dihydrophenyl)acetyl-CoA + H2O + NADP+ (R09838, EC 1.14.13.149). Catalysed by ring-1,2-phenylacetyl-CoA epoxidase subunit PaaA: paaA (E7Y32_08410); ring-1,2-phenylacetyl-CoA epoxidase subunit PaaC: paaC (E7Y32_08420); ring-1,2-phenylacetyl-CoA epoxidase subunit PaaD: paaJ (E7Y32_08425); ring-1,2-phenylacetyl-CoA epoxidase subunit PaaE: paaK (E7Y32_08430).
Step 3: 2-(1,2-Epoxy-1,2-dihydrophenyl)acetyl-CoA <=> 2-Oxepin-2(3H)-ylideneacetyl-CoA. Reaction R09837.
Step 4: 2-Oxepin-2(3H)-ylideneacetyl-CoA <=> 3-Oxo-5,6-dehydrosuberyl-CoA semialdehyde. 2-Oxepin-2(3H)-ylideneacetyl-CoA + H2O <=> 3-Oxo-5,6-dehydrosuberyl-CoA semialdehyde (R09836, EC 3.3.2.12). Catalysed by oxepin-CoA hydrolase / 3-oxo-5,6-dehydrosuberyl-CoA semialdehyde dehydrogenase: paaZ (E7Y32_08340).
Step 5: 3-Oxo-5,6-dehydrosuberyl-CoA semialdehyde <=> 3-Oxo-5,6-dehydrosuberyl-CoA. 3-Oxo-5,6-dehydrosuberyl-CoA semialdehyde + NADP+ + H2O <=> 3-Oxo-5,6-dehydrosuberyl-CoA + NADPH + H+ (R09820, EC 1.2.1.91). Catalysed by oxepin-CoA hydrolase / 3-oxo-5,6-dehydrosuberyl-CoA semialdehyde dehydrogenase: paaZ.
Step 6: 3-Oxo-5,6-dehydrosuberyl-CoA <=> 5-Carboxy-2-pentenoyl-CoA. Reaction R09839.
Step 7: 5-Carboxy-2-pentenoyl-CoA <=> (3S)-3-Hydroxyadipyl-CoA. 5-Carboxy-2-pentenoyl-CoA + H2O <=> (3S)-3-Hydroxyadipyl-CoA (R06942, EC 4.2.1.17). Catalysed by enoyl-CoA hydratase: E7Y32_03830.
Step 8: (3S)-3-Hydroxyadipyl-CoA <=> 3-Oxoadipyl-CoA. (3S)-3-Hydroxyadipyl-CoA + NAD+ <=> 3-Oxoadipyl-CoA + NADH + H+ (R06941, EC 1.1.1.157). Catalysed by 3-hydroxybutyryl-CoA dehydrogenase: E7Y32_08280.
Step 9: 3-Oxoadipyl-CoA <=> Succinyl-CoA. Reaction R00829.

[Trehalose biosynthesis, D-glucose-1P => trehalose (module M00565, partly present)]
Step 1: D-Glucose 1-phosphate <=> ADP-glucose. ATP + D-Glucose 1-phosphate <=> Diphosphate + ADP-glucose (R00948, EC 2.7.7.27). Catalysed by glucose-1-phosphate adenylyltransferase: glgC (E7Y32_13680).
Step 2: ADP-glucose <=> Amylose. Reaction R02421.
Step 3: Amylose <=> Starch. Reaction R02110.
Step 4: Starch <=> Maltodextrin. Starch + n H2O <=> (n+1) Maltodextrin (R11261, EC 3.2.1.68). Catalysed by isoamylase: glgX (E7Y32_09540).
Step 5: Maltodextrin <=> 1-alpha-D-[(1->4)-alpha-D-Glucosyl](n-1)-alpha-D-glucopyranoside (R01824, EC 5.4.99.15). Catalysed by (1->4)-alpha-D-glucan 1-alpha-D-glucosylmutase: treY (E7Y32_09545).
Step 6: 1-alpha-D-[(1->4)-alpha-D-Glucosyl](n-1)-alpha-D-glucopyranoside <=> alpha,alpha-Trehalose. 1-alpha-D-[(1->4)-alpha-D-Glucosyl](n-1)-alpha-D-glucopyranoside + H2O <=> alpha,alpha-Trehalose + Maltodextrin (R11256, EC 3.2.1.141). Catalysed by maltooligosyltrehalose trehalohydrolase: treZ (E7Y32_09550).

[Ornithine-ammonia cycle (module M00978, partly present)]
Step 1: Ammonia <=> L-Glutamine. ATP + L-Glutamate + Ammonia <=> ADP + Orthophosphate + L-Glutamine (R00253, EC 6.3.1.2). Catalysed by glutamine synthetase: glnA (E7Y32_15065), glnA (E7Y32_15080).
Step 2: L-Glutamine <=> Carbamoyl phosphate. 2 ATP + L-Glutamine + HCO3- + H2O <=> 2 ADP + Orthophosphate + L-Glutamate + Carbamoyl phosphate (R00575, EC 6.3.5.5). Catalysed by carbamoyl-phosphate synthase large subunit: carB (E7Y32_13080); carbamoyl-phosphate synthase small subunit: carA (E7Y32_13075).
Step 3: Carbamoyl phosphate <=> L-Citrulline. Carbamoyl phosphate + L-Ornithine <=> Orthophosphate + L-Citrulline (R01398, EC 2.1.3.3). Catalysed by ornithine carbamoyltransferase: argF (E7Y32_15585).
Step 4: L-Citrulline <=> N-(L-Arginino)succinate. Reaction R01954.
